One subsystem of Path2Models BMID000000140880, a genome-scale metabolic model of Pelobacter propionicus (strain DSM 2379): 44 reactions and 20 genes.
The model assigns no subsystems; reactions are grouped by the KEGG pathway of their KEGG reaction, so a group may be only a fragment of its pathway. Arrows are two-way because the pipeline did not curate directions.

reaction | equation | compartment | EC | gene rule | PMID
R07765 | H(+) + NADH(2-) + (2E)-Octadecenoyl-[acp] ⇌ Octadecanoyl-[acyl-carrier protein] + NAD(+) | intracellular | 1.3.1.93 | Ppro_2894 | -
Hexadecanoyl-[acyl-carrier protein]:malonyl-CoA C-acyltransferase(decarboxylating, oxoacyl- and enoyl-reducing) | H(+) + NADH(2-) + trans-Hexadec-2-enoyl-[acp] ⇌ NAD(+) + palmitoyl-[acyl-carrier protein] | intracellular | 1.3.1.9, 2.3.1.86 | Ppro_2894 | -
R07762 | CO(2) + 3-Oxostearoyl-[acp] + holo-[acyl-carrier protein] ⇌ carboxyacetyl-[acyl-carrier protein] + palmitoyl-[acyl-carrier protein] | intracellular | 2.3.1.179, 2.3.1.199, 2.3.1.41 | Ppro_0907 or Ppro_1746 | -
Hexadecanoyl-[acyl-carrier protein:malonyl-CoA C-acyltransferase(decarboxylating, oxoacyl- and enoyl-reducing and thioester-hydrolysing) | H(+) + trans-Hexadec-2-enoyl-[acp] + NADPH ⇌ NADP(+) + palmitoyl-[acyl-carrier protein] | intracellular | 1.3.1.10, 2.3.1.85 | Ppro_2894 | -
R07763 | H(+) + 3-Oxostearoyl-[acp] + NADPH ⇌ 3-Hydroxyoctadecanoyl-[acp] + NADP(+) | intracellular | 1.1.1.100 | Ppro_0905 or Ppro_1518 or Ppro_1744 | -
R07764 | H2O + (2E)-Octadecenoyl-[acp] ⇌ 3-Hydroxyoctadecanoyl-[acp] | intracellular | 4.2.1.134 | Ppro_0342 or Ppro_3020 | -
(3R)-3-Hydroxypalmitoyl-[acyl-carrier-protein]:NADP+ oxidoreductase | H(+) + 3-oxopalmitoyl-[acyl-carrier protein] + NADPH ⇌ (3R)-3-Hydroxypalmitoyl-[acyl-carrier protein] + NADP(+) | intracellular | 1.1.1.100, 2.3.1.85, 2.3.1.86 | Ppro_0905 or Ppro_1518 or Ppro_1744 | -
(3R)-3-Hydroxypalmitoyl-[acyl-carrier-protein] hydro-lyase | H2O + trans-Hexadec-2-enoyl-[acp] ⇌ (3R)-3-Hydroxypalmitoyl-[acyl-carrier protein] | intracellular | 2.3.1.85, 2.3.1.86, 4.2.1.59, 4.2.1.61 | Ppro_0342 or Ppro_3020 | -
(3R)-3-Hydroxytetradecanoyl-[acyl-carrier-protein]:NADP+ oxidoreductase | H(+) + 3-Oxotetradecanoyl-[acp] + NADPH ⇌ (3R)-3-Hydroxytetradecanoyl-[acyl-carrier protein] + NADP(+) | intracellular | 1.1.1.100, 2.3.1.85, 2.3.1.86 | Ppro_0905 or Ppro_1518 or Ppro_1744 | -
(3R)-3-Hydroxypalmitoyl-[acyl-carrier-protein] hydro-lyase | H2O + trans-Tetradec-2-enoyl-[acp] ⇌ (3R)-3-Hydroxytetradecanoyl-[acyl-carrier protein] | intracellular | 2.3.1.85, 2.3.1.86, 4.2.1.59, 4.2.1.61 | Ppro_0342 or Ppro_3020 | -
(3R)-3-Hydroxydodecanoyl-[acyl-carrier-protein]:NADP+ oxidoreductase | H(+) + 3-Oxododecanoyl-[acp] + NADPH ⇌ (R)-3-Hydroxydodecanoyl-[acp] + NADP(+) | intracellular | 1.1.1.100, 2.3.1.85, 2.3.1.86 | Ppro_0905 or Ppro_1518 or Ppro_1744 | -
(3R)-3-Hydroxybutanoyl-[acyl-carrier-protein] hydro-lyase | H2O + trans-Dodec-2-enoyl-[acp] ⇌ (R)-3-Hydroxydodecanoyl-[acp] | intracellular | 2.3.1.85, 2.3.1.86, 4.2.1.58, 4.2.1.59, 4.2.1.60, 4.2.1.61 | Ppro_0342 or Ppro_3020 | -
(3R)-3-Hydroxydecanoyl-[acyl-carrier-protein]:NADP+ oxidoreductase | H(+) + 3-Oxodecanoyl-[acp] + NADPH ⇌ (3R)-3-Hydroxydecanoyl-[acyl-carrier protein] + NADP(+) | intracellular | 1.1.1.100, 2.3.1.85, 2.3.1.86 | Ppro_0905 or Ppro_1518 or Ppro_1744 | -
(3R)-3-Hydroxybutanoyl-[acyl-carrier-protein] hydro-lyase | H2O + trans-Dec-2-enoyl-[acp] ⇌ (3R)-3-Hydroxydecanoyl-[acyl-carrier protein] | intracellular | 2.3.1.85, 2.3.1.86, 4.2.1.58, 4.2.1.59, 4.2.1.60, 4.2.1.61 | Ppro_0342 or Ppro_3020 | -
(3R)-3-Hydroxyoctanoyl-[acyl-carrier-protein]:NADP+ oxidoreductase | H(+) + 3-Oxooctanoyl-[acp] + NADPH ⇌ (3R)-3-Hydroxyoctanoyl-[acyl-carrier protein] + NADP(+) | intracellular | 1.1.1.100, 2.3.1.85, 2.3.1.86 | Ppro_0905 or Ppro_1518 or Ppro_1744 | -
(3R)-3-Hydroxybutanoyl-[acyl-carrier-protein] hydro-lyase | H2O + trans-Oct-2-enoyl-[acp] ⇌ (3R)-3-Hydroxyoctanoyl-[acyl-carrier protein] | intracellular | 2.3.1.85, 2.3.1.86, 4.2.1.58, 4.2.1.59, 4.2.1.61 | Ppro_0342 or Ppro_3020 | -
(3R)-3-Hydroxyhexanoyl-[acyl-carrier-protein]:NADP+ oxidoreductase | H(+) + 3-Oxohexanoyl-[acp] + NADPH ⇌ (R)-3-Hydroxyhexanoyl-[acp] + NADP(+) | intracellular | 1.1.1.100, 2.3.1.85, 2.3.1.86 | Ppro_0905 or Ppro_1518 or Ppro_1744 | -
(3R)-3-Hydroxybutanoyl-[acyl-carrier-protein] hydro-lyase | H2O + trans-Hex-2-enoyl-[acp] ⇌ (R)-3-Hydroxyhexanoyl-[acp] | intracellular | 2.3.1.85, 2.3.1.86, 4.2.1.58, 4.2.1.59 | Ppro_0342 or Ppro_3020 | -
(3R)-3-Hydroxybutanoyl-[acyl-carrier protein]:NADP+ oxidoreductase | H(+) + acetoacetyl-[acyl-carrier protein] + NADPH ⇌ NADP(+) + (3R)-3-Hydroxybutanoyl-[acyl-carrier protein] | intracellular | 1.1.1.100, 2.3.1.85, 2.3.1.86 | Ppro_0905 or Ppro_1518 or Ppro_1744 | -
(3R)-3-Hydroxybutanoyl-[acyl-carrier-protein] hydro-lyase | H2O + But-2-enoyl-[acyl-carrier protein] ⇌ (3R)-3-Hydroxybutanoyl-[acyl-carrier protein] | intracellular | 4.2.1.58, 4.2.1.59 | Ppro_0342 or Ppro_3020 | -
Tetradecanoyl-[acyl-carrier protein]:malonyl-CoA C-acyltransferase(decarboxylating, oxoacyl- and enoyl-reducing and thioester-hydrolysing) | H(+) + trans-Tetradec-2-enoyl-[acp] + NADPH ⇌ NADP(+) + myristoyl-[acyl-carrier protein] | intracellular | 1.3.1.10, 2.3.1.85 | Ppro_2894 | -
Tetradecanoyl-[acyl-carrier protein]:malonyl-[acyl-carrier-protein] C-acyltransferase (decarboxylating) | CO(2) + 3-oxopalmitoyl-[acyl-carrier protein] + holo-[acyl-carrier protein] ⇌ carboxyacetyl-[acyl-carrier protein] + myristoyl-[acyl-carrier protein] | intracellular | 2.3.1.179, 2.3.1.180, 2.3.1.41, 2.3.1.85, 2.3.1.86 | Ppro_0907 or Ppro_1746 | -
Acyl-[acyl-carrier-protein]:malonyl-[acyl-carrier-protein] C-acyltransferase (decarboxylating) | acetyl-[acyl-carrier protein] + carboxyacetyl-[acyl-carrier protein] ⇌ acetoacetyl-[acyl-carrier protein] + CO(2) + holo-[acyl-carrier protein] | intracellular | 2.3.1.179, 2.3.1.180, 2.3.1.41, 2.3.1.85, 2.3.1.86 | Ppro_0016 or Ppro_1516 or Ppro_3103 or Ppro_0907 or Ppro_1746 | -
acetyl-CoA:[acyl-carrier-protein] S-acetyltransferase | CoA + acetyl-[acyl-carrier protein] ⇌ acetyl-CoA(4-) + holo-[acyl-carrier protein] | intracellular | 2.3.1.179, 2.3.1.180, 2.3.1.38, 2.3.1.41, 2.3.1.85, 2.3.1.86 | Ppro_0016 or Ppro_1516 or Ppro_3103 or MetaCyc_GHL0_477_MONOMER | -
dodecanoyl-[acyl-carrier-protein]:malonyl-[acyl-carrier-protein] C-acyltransferase (decarboxylating) | CO(2) + 3-Oxotetradecanoyl-[acp] + holo-[acyl-carrier protein] ⇌ carboxyacetyl-[acyl-carrier protein] + a dodecanoyl-[acp] | intracellular | 2.3.1.179, 2.3.1.180, 2.3.1.41, 2.3.1.85, 2.3.1.86 | Ppro_0907 or Ppro_1746 | -
Dodecanoyl-[acyl-carrier protein]:malonyl-CoA C-acyltransferase(decarboxylating, oxoacyl- and enoyl-reducing) | H(+) + NADH(2-) + trans-Dodec-2-enoyl-[acp] ⇌ a dodecanoyl-[acp] + NAD(+) | intracellular | 1.3.1.9, 2.3.1.86 | Ppro_2894 | -
Dodecanoyl-[acyl-carrier protein]: malonyl-CoA C-acyltransferase(decarboxylating, oxoacyl- and enoyl-reducing and thioester-hydrolysing) | H(+) + trans-Dodec-2-enoyl-[acp] + NADPH ⇌ NADP(+) + a dodecanoyl-[acp] | intracellular | 1.3.1.10, 2.3.1.85 | Ppro_2894 | -
Dodecanoyl-[acyl-carrier-protein] hydrolase | H2O + a dodecanoyl-[acp] ⇌ H(+) + laurate + holo-[acyl-carrier protein] | intracellular | 3.1.2.14, 3.1.2.21 | - | -
Decanoyl-[acyl-carrier protein]:malonyl-[acyl-carrier-protein] C-acyltransferase (decarboxylating) | CO(2) + 3-Oxododecanoyl-[acp] + holo-[acyl-carrier protein] ⇌ decanoyl-[acyl-carrier protein] + carboxyacetyl-[acyl-carrier protein] | intracellular | 2.3.1.179, 2.3.1.180, 2.3.1.41, 2.3.1.85, 2.3.1.86 | Ppro_0907 or Ppro_1746 | -
Decanoyl-[acyl-carrier protein]:malonyl-CoA C-acyltransferase(decarboxylating, oxoacyl- and enoyl-reducing) | H(+) + NADH(2-) + trans-Dec-2-enoyl-[acp] ⇌ decanoyl-[acyl-carrier protein] + NAD(+) | intracellular | 1.3.1.9, 2.3.1.86 | Ppro_2894 | -
Decanoyl-[acyl-carrier protein]:malonyl-CoA C-acyltransferase(decarboxylating, oxoacyl- and enoyl-reducing and thioester-hydrolysing) | H(+) + trans-Dec-2-enoyl-[acp] + NADPH ⇌ decanoyl-[acyl-carrier protein] + NADP(+) | intracellular | 1.3.1.10, 2.3.1.85 | Ppro_2894 | -
Octanoyl-[acyl-carrier protein]:malonyl-CoA C-acyltransferase(decarboxylating, oxoacyl- and enoyl-reducing and thioester-hydrolysing) | H(+) + trans-Oct-2-enoyl-[acp] + NADPH ⇌ NADP(+) + octanoyl-[acyl-carrier protein] | intracellular | 1.3.1.10, 2.3.1.85 | Ppro_2894 | -
Hexanoyl-[acyl-carrier protein]:oxoacyl- and enoyl-reducing and thioester-hydrolysing) | H(+) + trans-Hex-2-enoyl-[acp] + NADPH ⇌ Hexanoyl-[acp] + NADP(+) | intracellular | 1.3.1.10, 2.3.1.85 | Ppro_2894 | -
hexanoyl-[acyl-carrier protein]:malonyl-[acyl-carrier-protein] C-acyltransferase (decarboxylating) | CO(2) + 3-Oxooctanoyl-[acp] + holo-[acyl-carrier protein] ⇌ carboxyacetyl-[acyl-carrier protein] + Hexanoyl-[acp] | intracellular | 2.3.1.179, 2.3.1.180, 2.3.1.41, 2.3.1.85, 2.3.1.86 | Ppro_0907 or Ppro_1746 | -
Hexanoyl-[acyl-carrier protein]:malonyl-CoA C-acyltransferase(decarboxylating, oxoacyl- and enoyl-reducing) | H(+) + NADH(2-) + trans-Hex-2-enoyl-[acp] ⇌ Hexanoyl-[acp] + NAD(+) | intracellular | 1.3.1.9, 2.3.1.86 | Ppro_2894 | -
Tetradecanoyl-[acyl-carrier protein]:malonyl-CoA C-acyltransferase(decarboxylating, oxoacyl- and enoyl-reducing) | H(+) + NADH(2-) + trans-Tetradec-2-enoyl-[acp] ⇌ myristoyl-[acyl-carrier protein] + NAD(+) | intracellular | 1.3.1.9, 2.3.1.86 | Ppro_2894 | -
Octanoyl-[acyl-carrier protein]:malonyl-CoA C-acyltransferase(decarboxylating, oxoacyl- and enoyl-reducing) | H(+) + NADH(2-) + trans-Oct-2-enoyl-[acp] ⇌ NAD(+) + octanoyl-[acyl-carrier protein] | intracellular | 1.3.1.9, 2.3.1.86 | Ppro_2894 | -
Butyryl-[acyl-carrier protein]:malonyl-CoA C-acyltransferase(decarboxylating, oxoacyl- and enoyl-reducing) | H(+) + NADH(2-) + But-2-enoyl-[acyl-carrier protein] ⇌ Butyryl-[acp] + NAD(+) | intracellular | 1.3.1.9, 2.3.1.86 | Ppro_2894 | -
butyryl-[acyl-carrier protein]:malonyl-[acyl-carrier-protein] C-acyltransferase (decarboxylating) | CO(2) + 3-Oxohexanoyl-[acp] + holo-[acyl-carrier protein] ⇌ carboxyacetyl-[acyl-carrier protein] + Butyryl-[acp] | intracellular | 2.3.1.179, 2.3.1.180, 2.3.1.41, 2.3.1.85, 2.3.1.86 | Ppro_0907 or Ppro_1746 | -
Butyryl-[acyl-carrier protein]:malonyl-CoA C-acyltransferase(decarboxylating, oxoacyl- and enoyl-reducing and thioester-hydrolysing) | H(+) + But-2-enoyl-[acyl-carrier protein] + NADPH ⇌ Butyryl-[acp] + NADP(+) | intracellular | 1.3.1.10 | Ppro_2894 | -
Octanoyl-[acyl-carrier protein]:malonyl-[acyl-carrier-protein] C-acyltransferase (decarboxylating) | CO(2) + 3-Oxodecanoyl-[acp] + holo-[acyl-carrier protein] ⇌ carboxyacetyl-[acyl-carrier protein] + octanoyl-[acyl-carrier protein] | intracellular | 2.3.1.179, 2.3.1.180, 2.3.1.41, 2.3.1.85, 2.3.1.86 | Ppro_0907 or Ppro_1746 | -
Malonyl-CoA:[acyl-carrier-protein] S-malonyltransferase | CoA + carboxyacetyl-[acyl-carrier protein] ⇌ malonyl-CoA(5-) + holo-[acyl-carrier protein] | intracellular | 2.3.1.0, 2.3.1.39, 2.3.1.85, 2.3.1.86 | Ppro_1514 or Ppro_1743 | -
Acetyl-CoA:carbon-dioxide ligase (ADP-forming) | H(+) + malonyl-CoA(5-) + ADP + phosphate ⇌ acetyl-CoA(4-) + ATP + bicarbonate | intracellular | 6.4.1.2 | Ppro_1161 or Ppro_2022 or Ppro_2023 or Ppro_2069 | -
Palmitate:CoA ligase (AMP-forming) | diphosphate(3-) + AMP + palmitoyl-CoA ⇌ palmitate + CoA + ATP | intracellular | 6.2.1.12, 6.2.1.3 | Ppro_3483 or MetaCyc_GHL0_1616_MONOMER | -

Genes: Ppro_2894, Ppro_0342, Ppro_3020, Ppro_0907, Ppro_1746, Ppro_0905, Ppro_1518, Ppro_1744, Ppro_0016, Ppro_1516, Ppro_3103, MetaCyc_GHL0_477_MONOMER, Ppro_1514, Ppro_1743, Ppro_3483, MetaCyc_GHL0_1616_MONOMER, Ppro_1161, Ppro_2022, Ppro_2023, Ppro_2069

Subsystem: Fatty acid biosynthesis